tropane alkaloids biosynthesis in an organism or community that the file does not name
Subsystem of filtered-Reactions.tbl (DriesClose/Validation-PaRMMoSaHN), a genome-scale metabolic model of an organism or community that the file does not name. It holds 4 reactions and 3 genes.

1. L-arogenate:2-oxoglutarate aminotransferase (rxn01270_c0), EC 2.6.1.78
   Oxaloacetate + Pretyrosine <=> L-Aspartate + Prephenate  (cytosol)
   Genes: NOEMGP_12130 or NOEMGP_18415 or NOEMGP_22015
   KEGG R01731; MetaNetX MNXR107146

2. L-Phenylalanine:2-oxoglutarate aminotransferase (rxn00493_c0), EC 2.6.1.1, 2.6.1.57, 2.6.1.27
   2-Oxoglutarate + L-Phenylalanine <=> L-Glutamate + Phenylpyruvate  (cytosol)
   Genes: NOEMGP_12130 or NOEMGP_18415 or NOEMGP_22015
   MetaNetX MNXR102631

3. L-Tyrosine:2-oxoglutarate aminotransferase (rxn00527_c0), EC 2.6.1.1
   2-Oxoglutarate + L-Tyrosine <=> L-Glutamate + p-hydroxyphenylpyruvate  (cytosol)
   Genes: NOEMGP_12130 or NOEMGP_18415 or NOEMGP_22015
   KEGG R00734; MetaNetX MNXR105000

4. 2-keto-4-methylthiobutyrate transamination (rxn05108_c0), EC 2.6.1.57
   L-Glutamate + 4-methylthio 2-oxobutyrate <=> 2-Oxoglutarate + L-Methionine  (cytosol)
   Genes: NOEMGP_18415
   KEGG R07396; MetaNetX MNXR95923